Tetrahydrobiopterin metabolism in an organism or community that the file does not name
Subsystem of Sporosarcina_sp_MAG_02_testmultiplegenomes (TheMEMOLab/SalmonMicrobialGenomeAtlas_SMGA), a genome-scale metabolic model of an organism or community that the file does not name. It holds 3 reactions and 2 genes.

1. 6, 7-Dihydropteridine Reductase (DHPR), EC 1.5.1.34
   6,7-dihydrobiopterin + H+ + NADH -> NAD+ + 5,6,7,8-tetrahydrobiopterin  (cytosol)
   Genes: Sporosarcina_sp._MAG_02__testmultiplegenomes.RAST.CDS.2066

2. GTP Cyclohydrolase I (GTPCI), EC 3.5.4.16
   GTP + H2O -> 7,8-dihydroneopterin 3-triphosphate(4-) + Formate + H+  (cytosol)
   Genes: Sporosarcina_sp._MAG_02__testmultiplegenomes.RAST.CDS.1643

3. NADPH:6, 7-Dihydropteridine Oxidoreductase Ec:1.5.1.34 (r0398)
   6,7-dihydrobiopterin + H+ + NADPH -> NADP+ + 5,6,7,8-tetrahydrobiopterin  (cytosol)
   Genes: Sporosarcina_sp._MAG_02__testmultiplegenomes.RAST.CDS.2066